One subsystem of FNEF8-bin_29_2 (celawson87/reverseEcology), a genome-scale metabolic model of an organism or community that the file does not name: 17 reactions and 29 genes.
The model file names no subsystems; reactions are grouped by the subsystem or pathway that their identifiers have in BiGG, VMH, KEGG or MetaCyc, so a group may be only a fragment of its pathway.

- 2-Oxoglutarate + L-histidinol-phosphate ⇌ L-Glutamate + imidazole acetol-phosphate in the cytosol. 5-Amino-2-oxopentanoate:2-oxoglutarate aminotransferase (EC 2.6.1.9), encoded by FNEF8-bin_29_2_CDS_3650 and FNEF8-bin_29_2_CDS_3025.
- L-Glutamate + Formamide → H2O + N-Formimino-L-glutamate in the cytosol. N-Formimino-L-glutamate formiminohydrolase (EC 3.5.3.8), encoded by FNEF8-bin_29_2_CDS_4610 or FNEF8-bin_29_2_CDS_2709.
- L-Glutamate + 5-Formiminotetrahydrofolate ⇌ Tetrahydrofolate + N-Formimino-L-glutamate in the cytosol. 5-Formiminotetrahydrofolate:L-glutamate N-formiminotransferase (EC 2.1.2.5), encoded by FNEF8-bin_29_2_CDS_4198.
- ATP + PRPP → PPi + H+ + Phosphoribosyl-ATP in the cytosol. 1 5 phospho D ribosyl ATP diphosphate phospho alpha D ribosyl transferase (EC 2.4.2.17), encoded by FNEF8-bin_29_2_CDS_4192.
- H2O + Phosphoribosyl-ATP → PPi + 2 H+ + Phosphoribosyl-AMP in the cytosol. Phosphoribosyl-ATP pyrophosphohydrolase (EC 3.6.1.31), encoded by FNEF8-bin_29_2_CDS_4193 and FNEF8-bin_29_2_CDS_4190.
- H2O + Phosphoribosyl-AMP ⇌ phosphoribosylformiminoaicar-phosphate in the cytosol. 1-(5-phospho-D-ribosyl)-AMP 1,6-hydrolase (EC 3.5.4.19), encoded by (FNEF8-bin_29_2_CDS_4190 and FNEF8-bin_29_2_CDS_4193) or FNEF8-bin_29_2_CDS_3911.
- H+ + phosphoribosylformiminoaicar-phosphate ⇌ phosphoribulosylformimino-AICAR-phosphate in the cytosol. N 5 Phospho D ribosylformimino 5 amino 1 5 phospho D ribosyl 4 imidazolecarboxamide ketol isomerase (EC 5.3.1.16), encoded by FNEF8-bin_29_2_CDS_3647.
- L-Glutamine + phosphoribulosylformimino-AICAR-phosphate → L-Glutamate + 2 H+ + D-erythro-imidazol-glycerol-phosphate + AICAR in the cytosol. Imidazole-glycerol-3-phosphate synthase (EC 2.4.2.-, 4.1.3.-, 4.3.2.10), encoded by FNEF8-bin_29_2_CDS_3648 and FNEF8-bin_29_2_CDS_4191.
- D-erythro-imidazol-glycerol-phosphate → H2O + imidazole acetol-phosphate in the cytosol. D-erythro-1-(Imidazol-4-yl)glycerol 3-phosphate hydro-lyase (EC 4.2.1.19), encoded by FNEF8-bin_29_2_CDS_3649 or FNEF8-bin_29_2_CDS_3355.
- H2O + L-histidinol-phosphate → Phosphate + L-Histidinol in the cytosol. L-Histidinol-phosphate phosphohydrolase (EC 3.1.3.15), encoded by FNEF8-bin_29_2_CDS_4535.
- NAD + L-Histidinol ⇌ NADH + H+ + L-Histidinal in the cytosol. L-Histidinol:NAD+ oxidoreductase (EC 1.1.1.23), encoded by FNEF8-bin_29_2_CDS_4347 or FNEF8-bin_29_2_CDS_4347.
- H2O + NAD + L-Histidinal → NADH + 2 H+ + L-Histidine in the cytosol. L-Histidinal:NAD+ oxidoreductase (EC 1.1.1.23), encoded by FNEF8-bin_29_2_CDS_4347 or FNEF8-bin_29_2_CDS_4347.
- L-Histidine → NH3 + Urocanate in the cytosol. L histidine ammonia lyase urocanate forming (EC 4.3.1.3), encoded by FNEF8-bin_29_2_CDS_4612.
- H+ + 4-Imidazolone-5-propanoate ⇌ H2O + Urocanate in the cytosol. 4,5-Dihydro-4-oxo-5-imidazolepropanoate hydro-lyase (EC 4.2.1.49), encoded by FNEF8-bin_29_2_CDS_4611.
- H2O + H+ + 4-Imidazolone-5-propanoate → N-Formimino-L-glutamate in the cytosol. 4-imidazolone-5-propanoate amidohydrolase (EC 3.5.2.7), encoded by FNEF8-bin_29_2_CDS_4609 or FNEF8-bin_29_2_CDS_4506.
- H2O + N-Formyl-L-aspartate ⇌ L-Aspartate + Formate in the cytosol. N-Formyl-L-aspartate amidohydrolase (EC 3.5.1.15, 3.5.1.8), encoded by FNEF8-bin_29_2_CDS_3867.
- H2O + NAD + Imidazole acetaldehyde → NADH + 2 H+ + 4-Imidazoleacetate in the cytosol. Imidazole acetaldehyde:NAD+ oxidoreductase (EC 1.2.1.3), encoded by FNEF8-bin_29_2_CDS_4148 or FNEF8-bin_29_2_CDS_4423 or FNEF8-bin_29_2_CDS_4380 or FNEF8-bin_29_2_CDS_4118 or FNEF8-bin_29_2_CDS_4113 or FNEF8-bin_29_2_CDS_4106 or FNEF8-bin_29_2_CDS_4422 or FNEF8-bin_29_2_CDS_3452.

Genes: FNEF8-bin_29_2_CDS_3650, FNEF8-bin_29_2_CDS_3025, FNEF8-bin_29_2_CDS_4612, FNEF8-bin_29_2_CDS_4192, FNEF8-bin_29_2_CDS_4535, FNEF8-bin_29_2_CDS_4347, FNEF8-bin_29_2_CDS_4190, FNEF8-bin_29_2_CDS_4193, FNEF8-bin_29_2_CDS_3911, FNEF8-bin_29_2_CDS_3647, FNEF8-bin_29_2_CDS_4609, FNEF8-bin_29_2_CDS_4506, FNEF8-bin_29_2_CDS_3867, FNEF8-bin_29_2_CDS_3648, FNEF8-bin_29_2_CDS_4191, FNEF8-bin_29_2_CDS_4148, FNEF8-bin_29_2_CDS_4423, FNEF8-bin_29_2_CDS_4380, FNEF8-bin_29_2_CDS_4118, FNEF8-bin_29_2_CDS_4113, FNEF8-bin_29_2_CDS_4106, FNEF8-bin_29_2_CDS_4422, FNEF8-bin_29_2_CDS_3452, FNEF8-bin_29_2_CDS_4610, FNEF8-bin_29_2_CDS_2709, FNEF8-bin_29_2_CDS_4611, FNEF8-bin_29_2_CDS_3649, FNEF8-bin_29_2_CDS_3355, FNEF8-bin_29_2_CDS_4198

Subsystem: Histidine metabolism